Organism: Rattus norvegicus
Category: Metabolic
Propagated by homology from PW017777

Reactions and transport:
1. NADH + Dihydroxyacetone phosphate + Hydrogen Ion => NAD + Glycerol 3-phosphate; catalyst: Glycerol-3-phosphate dehydrogenase [NAD(+)], cytoplasmic (Gpd1l)
2. Tetradecanoyl-CoA + Glycerol 3-phosphate => Coenzyme A + LPA(14:0/0:0); catalyst: Glycerol-3-phosphate acyltransferase 2, mitochondrial (Gpat2)
3. Transport: LPA(14:0/0:0) [Mitochondrial Outer Membrane] => LPA(14:0/0:0) [Endoplasmic Reticulum Membrane]
4. Docosahexaenoyl-CoA + LPA(14:0/0:0) => Coenzyme A + PA(14:0/22:6(4Z,7Z,10Z,13Z,16Z,19Z)); catalyst: 1-acylglycerol-3-phosphate O-acyltransferase 1
5. Water + PA(14:0/22:6(4Z,7Z,10Z,13Z,16Z,19Z)) => DG(14:0/22:6(4Z,7Z,10Z,13Z,16Z,19Z)/0:0) + Phosphate; catalyst: Lipin 2
6. Tetracosanoyl-CoA + DG(14:0/22:6(4Z,7Z,10Z,13Z,16Z,19Z)/0:0) => Coenzyme A + TG(14:0/22:6(4Z,7Z,10Z,13Z,16Z,19Z)/24:0); catalyst: Diacylglycerol O-acyltransferase (Dgat1)

Linked pathways:
Glycolysis via Dihydroxyacetone phosphate

Proteins:
Glycerol-3-phosphate dehydrogenase [NAD(+)] (Gpd1l, D3ZAP9); Glycerol-3-phosphate acyltransferase 2, mitochondrial (Gpat2, D3ZI76); 1-acylglycerol-3-phosphate O-acyltransferase 1; Lipin 2; Diacylglycerol O-acyltransferase 1 (Dgat1, Q9ERM3)

Metabolites:
Coenzyme A; DG(14:0/22:6(4Z,7Z,10Z,13Z,16Z,19Z)/0:0); Dihydroxyacetone phosphate; Docosahexaenoyl-CoA; Glycerol 3-phosphate; Hydrogen Ion; LPA(14:0/0:0); NAD; NADH; PA(14:0/22:6(4Z,7Z,10Z,13Z,16Z,19Z)); Phosphate; TG(14:0/22:6(4Z,7Z,10Z,13Z,16Z,19Z)/24:0); Tetracosanoyl-CoA; Tetradecanoyl-CoA; Water

Description:
A triglyceride (TG, triacylglycerol, TAG, or triacylglyceride) is an ester derived from glycerol and three fatty acids. Triglycerides are the main constituents of body fat in humans and other animals, as well as vegetable fat. They are also present in the blood to enable the bidirectional transference of adipose fat and blood glucose from the liver, and are a major component of human skin oils (Wikipedia). De novo biosynthesis of triglycerides is also known as the phosphatidic acid pathway, and it is mainly associated with the liver and adipose tissue. All membrane-localized enzymes are coloured dark green in the image. First, dihydroxyacetone phosphate (or glycerone phosphate) from glycolysis is used by the cytosolic enzyme glycerol-3-phosphate dehydrogenase [NAD(+)] to synthesize sn-glycerol 3-phosphate. Second, the mitochondrial outer membrane enzyme glycerol-3-phosphate acyltransferase esterifies an acyl-group to the sn-1 position of sn-glycerol 3-phosphate to form 1-acyl-sn-glycerol 3-phosphate (lysophosphatidic acid or LPA). The next three steps are localized to the endoplasmic reticulum membrane. The enzyme 1-acyl-sn-glycerol-3-phosphate acyltransferase converts LPA into phosphatidic acid (1,2-diacyl-sn-glycerol 3-phosphate) by esterifying an acyl-group to the sn-2 position of the glycerol backbone. Next, magnesium-dependent phosphatidate phosphatase catalyzes the conversion of phosphatidic acid into diacylglycerol. Last, the enzyme diacylglycerol O-acyltransferase synthesizes triacylglycerol from diacylglycerol and a fatty acyl-CoA.

Pathway: De Novo Triacylglycerol Biosynthesis TG(14:0/22:6(4Z,7Z,10Z,13Z,16Z,19Z)/24:0) (SMP0088345, PW089364)